1280954.3 (emmamglass/ProbioticsAndWomensHealth): Sphingolipid metabolism
Organism: Hyphomonas polymorpha PS728
5 reactions and 10 genes.
The model file names no subsystems; reactions are grouped by the subsystem or pathway that their identifiers have in BiGG, VMH, KEGG or MetaCyc, so a group may be only a fragment of its pathway.
The model names genes by KEGG entries, such as hne:HNE_2956. These are probably homologs, not this organism's own genes.

1. Sphinganine-1-phosphate aldolase, EC 4.1.2.27
   Sphinganine 1-phosphate ⇌ Phosphoethanolamine + Hexadecanal  (cytosol)
   Genes: hne:HNE_2956

2. Sulfatide sulfohydrolase, EC 3.1.6.1, 3.1.6.8
   Sulfatide + H2O ⇌ Cerebroside + Sulfate + H+  (cytosol)
   Genes: vir:X953_15095 or rbar:AWN76_017075 or hne:HNE_2449 or plw:D5F53_27840 or mtem:GCE86_09540

3. Acylneuraminyl hydrolase, EC 3.2.1.18
   5-acetamido-3,5-dideoxy-D-glycero-beta-D-galacto-non-2-ulopyranosonate + Cerebroside ⇌ GM4 + H2O  (cytosol)
   Genes: fcl:A4G17_07460

4. N-Acylsphingosine amidohydrolase, EC 3.5.1.23
   Ceramide + H2O ⇌ Sphingoid + Fatty acid  (cytosol)
   Genes: aay:WYH_00341

5. R06099, EC 3.2.1.23
   LacCer + H2O ⇌ alpha-D-Galactose + Glucocerebroside  (cytosol)
   Genes: lrs:PX52LOC_03356 or alus:STSP2_02529